Pathway: Carotenoid biosynthesis - Corynebacterium glutamicum K051
KEGG pathway cgu00906
Organism: Corynebacterium glutamicum K051 (Prokaryotes > Bacteria > Actinomycetota > Corynebacterium)
Genes are placed on KEGG's reference pathway by orthology. The organism may not use every step.
Class: Metabolism > Metabolism of terpenoids and polyketides

[Reactions]
* Geranylgeranyl diphosphate => Prephytoene diphosphate. 2 Geranylgeranyl diphosphate <=> Diphosphate + Prephytoene diphosphate (R02065, EC 2.5.1.32). Catalysed by 15-cis-phytoene synthase: CrtB (WA5_2347).
* Prephytoene diphosphate => 15-cis-Phytoene. Prephytoene diphosphate <=> Diphosphate + 15-cis-Phytoene (R04218, EC 2.5.1.32). Catalysed by 15-cis-phytoene synthase: CrtB.
* Prephytoene diphosphate => 15-cis-Phytoene. Prephytoene diphosphate <=> all-trans-Phytoene + Diphosphate (R07270, EC 2.5.1.32). Catalysed by 15-cis-phytoene synthase: CrtB.
